Lahtvee2016 - Automatically generated model for S. cerevisiae - etoh60_2 (BioModels MODEL1511100007): Pentose phosphate pathway
Organism: Saccharomyces cerevisiae
10 reactions.

1. Phosphoglucomutase-1, EC 5.4.2.2
   alpha-D-ribose 1-phosphate ⇌ D-ribose 5-phosphate  (cytosol)

2. Ribose-5-phosphate isomerase, EC 5.3.1.6
   D-ribulose 5-phosphate ⇌ D-ribose 5-phosphate  (cytosol)

3. Transketolase 1, EC 2.2.1.1
   D-ribose 5-phosphate + D-xylulose 5-phosphate ⇌ D-glyceraldehyde 3-phosphate + sedoheptulose 7-phosphate  (cytosol)

4. Transaldolase, EC 2.2.1.2
   D-glyceraldehyde 3-phosphate + sedoheptulose 7-phosphate ⇌ D-erythrose 4-phosphate + beta-D-fructofuranose 6-phosphate  (cytosol)

5. Transketolase 1, EC 2.2.1.1
   D-erythrose 4-phosphate + D-xylulose 5-phosphate ⇌ D-glyceraldehyde 3-phosphate + beta-D-fructofuranose 6-phosphate  (cytosol)

6. Phosphoglucomutase-1, EC 5.4.2.2
   D-glucose 1-phosphate ⇌ alpha-D-glucose 6-phosphate  (cytosol)

7. Probable 6-phosphogluconolactonase 1, EC 3.1.1.31
   6-O-phosphono-D-glucono-1,5-lactone + H2O → 6-phospho-D-gluconate  (cytosol)

8. 6-phosphogluconate dehydrogenase, decarboxylating 1, EC 1.1.1.44
   NADP(+) + 6-phospho-D-gluconate → NADPH + D-ribulose 5-phosphate + CO2  (cytosol)

9. Ribulose-phosphate 3-epimerase, EC 5.1.3.1
   D-ribulose 5-phosphate ⇌ D-xylulose 5-phosphate  (cytosol)

10. Probable ribokinase, EC 2.7.1.15
   ATP + D-ribose → ADP + D-ribose 5-phosphate  (cytosol)